One subsystem of Generated by homology with MetaCyc database (JunGeng/Microbiota-D3), a genome-scale metabolic model of [Ruminococcus] lactaris ATCC 29176: 3 reactions and 3 genes.

1. L-ornithine carbamoyltransferase;ornithine carbamoyltransferase, catabolic, EC 2.1.3.3
   carbamoyl phosphate + L-ornithine ⇌ L-citrulline + H+ + phosphate  (system)
   Genes: argF

2. arginosuccinate synthetase;argininosuccinate synthase, EC 6.3.4.5
   ATP + L-aspartate + L-citrulline → AMP + L-arginino-succinate + diphosphate + H+  (system)
   Genes: NQ541_RS03980

3. argininosuccinate lyase;argininosuccinase, EC 4.3.2.1
   L-arginino-succinate ⇌ L-arginine + fumarate  (system)
   Genes: argH

Subsystem: urea cycle